Model Exported from COBRA Toolbox (emilpaulitz/PCM): glycerolipid metabolism
Organism: an organism or community that the file does not name
5 reactions and 2 genes.

1. glycerol:NAD+ oxidoreductase (R01036), EC 1.1.1.21, 1.1.1.72
   Nicotinamide adenine dinucleotide + Glycerol -> Nicotinamide adenine dinucleotide - reduced + H+, proton + D-Glyceraldehyde  (chloroplast)
   Note: Evidence and GPR from Uniprot or BRENDA

2. UDP-sulfoquinovose synthase (SQD1), EC 3.13.1.1
   UDP-Glucose + H+, proton + Sulfite -> H2O, water + UDP-6-sulfoquinovose  (chloroplast)
   Genes: ATShahdara_4G40000

3. D-glyceraldehyde:NAD+ oxidoreductase (R01752), EC 1.2.1.3
   H2O, water + Nicotinamide adenine dinucleotide + D-Glyceraldehyde -> Nicotinamide adenine dinucleotide - reduced + 2 H+, proton + Glycerate  (chloroplast)
   Genes: At4g34240
   Note: Imported from aragem model, gpr from Uniprot

4. ATP:glycerol 3-phosphotransferase (R00847), EC 2.7.1.30
   Adenosine 5-triphosphate + Glycerol <-> Adenosine 5-diphosphate + H+, proton + sn-Glycerol 3-phosphate  (chloroplast)
   Note: Evidence and GPR from Uniprot or BRENDA

5. glycerol:NADP+ oxidoreductase (R01041), EC 1.1.1.2, 1.1.1.21, 1.1.1.372, 1.1.1.72
   Nicotinamide adenine dinucleotide phosphate + Glycerol -> Nicotinamide adenine dinucleotide phosphate - reduced + H+, proton + D-Glyceraldehyde  (chloroplast)
   Note: Evidence and GPR from Uniprot or BRENDA

Genes: ATShahdara_4G40000, At4g34240